Lactobacillus iners SPIN 2503V10-D (Tjmoutinho/Lactobacillus): Starch and sucrose metabolism
Organism: Lactobacillus iners
7 reactions and 6 genes.
The model file names no subsystems; reactions are grouped by the subsystem or pathway that their identifiers have in BiGG, VMH, KEGG or MetaCyc, so a group may be only a fragment of its pathway.

reaction | equation | compartment | EC | gene rule | PMID
rxn01966_c: alpha,alpha-Trehalose:orthophosphate beta-D-glucosyltransferase | Phosphate + TRHL <=> D-Glucose + beta-D-Glucose 1-phosphate | cytosol | 2.4.1.64 | 879296_._3_._peg_._19 | -
rxn01132_c: Maltose:phosphate 1-beta-D-glucosyltransferase | Phosphate + Maltose <=> D-Glucose + beta-D-Glucose 1-phosphate | cytosol | 2.4.1.8 | 879296_._3_._peg_._19 | -
rxn05746_c: Maltodextrin glucosidase (maltotriose) | H2O + Amylotriose <=> D-Glucose + Maltose | cytosol | 2.4.1.8, 3.2.1.20 | 879296_._3_._peg_._17 | -
rxn00022_c: maltose glucohydrolase | H2O + Maltose => 2 D-Glucose | cytosol | 3.2.1.20 | 879296_._3_._peg_._17 or 879296_._3_._peg_._1142 | -
rxn01967_c: beta-D-Glucose 1-phosphate 1,6-phosphomutase | beta-D-Glucose 1-phosphate <=> beta-D-Glucose 6-phosphate | cytosol | 5.4.2.6 | 879296_._3_._peg_._20 or 879296_._3_._peg_._20 | -
rxn01215_c: 3-phospho-D-glyceroyl-phosphate:alpha-D-glucose-1-phosphate 6-phosphotransferase | H+ + Glucose-1-phosphate + 1,3-Bisphospho-D-glycerate <=> 3-Phosphoglycerate + alpha-D-glucose-1,6-biphosphate | cytosol | 2.7.1.106 | 879296_._3_._peg_._309 | -
rxn00607_c: Maltose-6'-phosphate 6-phosphoglucohydrolase | H2O + maltose-6-phosphate => D-Glucose + D-glucose-6-phosphate | cytosol | 3.2.1.122 | 879296_._3_._peg_._81 | -